# Biosynthesis of secondary metabolites - Enhydra lutris kenyoni (northern sea otter) (part 1 of 3)
KEGG pathway elk01110
Organism: Enhydra lutris kenyoni (northern sea otter) (Eukaryotes > Animals > Mammals > Carnivora)
Derived from the reference map by orthology, which does not show that the pathway is active here.
Class: Pathway map

## Heme biosynthesis, animals and fungi, glycine => heme (module M00868, complete in this genome)
1. Glycine <=> 5-Aminolevulinate. Succinyl-CoA + Glycine <=> 5-Aminolevulinate + CoA + CO2 (R00830, EC 2.3.1.37). Catalysed by 5-aminolevulinate synthase: 111139789, ALAS1 (111143821).
2. 5-Aminolevulinate <=> Porphobilinogen. 2 5-Aminolevulinate <=> Porphobilinogen + 2 H2O (R00036, EC 4.2.1.24). Catalysed by porphobilinogen synthase: 111146046.
3. Porphobilinogen <=> Hydroxymethylbilane. 4 Porphobilinogen + H2O <=> Hydroxymethylbilane + 4 Ammonia (R00084, EC 2.5.1.61). Catalysed by hydroxymethylbilane synthase: 111153864.
4. Hydroxymethylbilane <=> Uroporphyrinogen III. Hydroxymethylbilane <=> Uroporphyrinogen III + H2O (R03165, EC 4.2.1.75). Catalysed by uroporphyrinogen-III synthase: 111145235.
5. Uroporphyrinogen III <=> Coproporphyrinogen III. Uroporphyrinogen III <=> Coproporphyrinogen III + 4 CO2 (R03197, EC 4.1.1.37). Catalysed by uroporphyrinogen decarboxylase: 111143003.
6. Coproporphyrinogen III <=> Protoporphyrinogen IX. Coproporphyrinogen III + Oxygen <=> Protoporphyrinogen IX + 2 CO2 + 2 H2O (R03220, EC 1.3.3.3). Catalysed by coproporphyrinogen III oxidase: 111148926.
7. Protoporphyrinogen IX <=> Protoporphyrin. Protoporphyrinogen IX + 3 Oxygen <=> Protoporphyrin + 3 Hydrogen peroxide (R03222, EC 1.3.3.4). Catalysed by protoporphyrinogen/coproporphyrinogen III oxidase: 111138936.
8. Protoporphyrin <=> Heme. Protoporphyrin + Fe2+ <=> Heme + 2 H+ (R00310, EC 4.98.1.1). Catalysed by protoporphyrin/coproporphyrin ferrochelatase: 111154263.

## C5 isoprenoid biosynthesis, mevalonate pathway (module M00095, complete in this genome)
1. Acetyl-CoA <=> Acetoacetyl-CoA. 2 Acetyl-CoA <=> CoA + Acetoacetyl-CoA (R00238, EC 2.3.1.16, 2.3.1.9). Catalysed by acetyl-CoA C-acetyltransferase: 111153681, 111158670; acetyl-CoA acyltransferase 2: 111142457; acetyl-CoA acyltransferase: 111154153; acetyl-CoA acyltransferase 1: 111159048.
2. Acetoacetyl-CoA + Acetyl-CoA <=> (S)-3-Hydroxy-3-methylglutaryl-CoA. (S)-3-Hydroxy-3-methylglutaryl-CoA + CoA <=> Acetyl-CoA + H2O + Acetoacetyl-CoA (R01978, EC 2.3.3.10). Catalysed by hydroxymethylglutaryl-CoA synthase: 111140873, 111143301.
3. (S)-3-Hydroxy-3-methylglutaryl-CoA <=> (R)-Mevalonate. (R)-Mevalonate + CoA + 2 NADP+ <=> (S)-3-Hydroxy-3-methylglutaryl-CoA + 2 NADPH + 2 H+ (R02082, EC 1.1.1.34). Catalysed by hydroxymethylglutaryl-CoA reductase (NADPH): 111140105, 111148417.
4. (R)-Mevalonate <=> (R)-5-Phosphomevalonate. ATP + (R)-Mevalonate <=> ADP + (R)-5-Phosphomevalonate (R02245, EC 2.7.1.36). Catalysed by mevalonate kinase: 111156447.
5. (R)-5-Phosphomevalonate <=> (R)-5-Diphosphomevalonate. ATP + (R)-5-Phosphomevalonate <=> ADP + (R)-5-Diphosphomevalonate (R03245, EC 2.7.4.2). Catalysed by phosphomevalonate kinase: 111138917.
6. (R)-5-Diphosphomevalonate <=> Isopentenyl diphosphate. ATP + (R)-5-Diphosphomevalonate <=> ADP + Orthophosphate + Isopentenyl diphosphate + CO2 (R01121, EC 4.1.1.33). Catalysed by diphosphomevalonate decarboxylase: 111152981.
7. Isopentenyl diphosphate <=> Dimethylallyl diphosphate (R01123, EC 5.3.3.2). Catalysed by isopentenyl-diphosphate Delta-isomerase: 111158623.

## C10-C20 isoprenoid biosynthesis, non-plant eukaryotes (module M00367, complete in this genome)
1. Dimethylallyl diphosphate + Isopentenyl diphosphate <=> Geranyl diphosphate. Dimethylallyl diphosphate + Isopentenyl diphosphate <=> Diphosphate + Geranyl diphosphate (R01658, EC 2.5.1.1). Catalysed by farnesyl diphosphate synthase: 111139000; geranylgeranyl diphosphate synthase, type III: 111160525.
2. Geranyl diphosphate + Isopentenyl diphosphate <=> trans,trans-Farnesyl diphosphate. Geranyl diphosphate + Isopentenyl diphosphate <=> Diphosphate + trans,trans-Farnesyl diphosphate (R02003, EC 2.5.1.10). Catalysed by farnesyl diphosphate synthase: 111139000; geranylgeranyl diphosphate synthase, type III: 111160525.
3. trans,trans-Farnesyl diphosphate + Isopentenyl diphosphate <=> Geranylgeranyl diphosphate. trans,trans-Farnesyl diphosphate + Isopentenyl diphosphate <=> Diphosphate + Geranylgeranyl diphosphate (R02061, EC 2.5.1.29). Catalysed by geranylgeranyl diphosphate synthase, type III: 111160525.

## Ergocalciferol biosynthesis, FPP => ergosterol/ergocalciferol (module M00102, partly present)
1. trans,trans-Farnesyl diphosphate <=> Presqualene diphosphate. 2 trans,trans-Farnesyl diphosphate <=> Diphosphate + Presqualene diphosphate (R00702, EC 2.5.1.21). Catalysed by farnesyl-diphosphate farnesyltransferase: 111156663.
2. Presqualene diphosphate <=> Squalene. Presqualene diphosphate + NADPH + H+ <=> Diphosphate + Squalene + NADP+ (R02872, EC 2.5.1.21). Catalysed by farnesyl-diphosphate farnesyltransferase: 111156663.
3. Squalene <=> (S)-2,3-Epoxysqualene. Squalene + Oxygen + [Reduced NADPH---hemoprotein reductase] <=> (S)-2,3-Epoxysqualene + [Oxidized NADPH---hemoprotein reductase] + H2O (R02874, EC 1.14.14.17). Catalysed by squalene monooxygenase: 111146730.
4. (S)-2,3-Epoxysqualene <=> Lanosterol (R03199, EC 5.4.99.7). Catalysed by lanosterol synthase: 111155646.
5. Lanosterol <=> 4,4-Dimethyl-5alpha-cholesta-8,14,24-trien-3beta-ol. Lanosterol + 3 [Reduced NADPH---hemoprotein reductase] + 3 Oxygen <=> 4,4-Dimethyl-5alpha-cholesta-8,14,24-trien-3beta-ol + Formate + 3 [Oxidized NADPH---hemoprotein reductase] + 4 H2O (R05640, EC 1.14.14.154). Catalysed by sterol 14alpha-demethylase: 111147264.
6. 4,4-Dimethyl-5alpha-cholesta-8,14,24-trien-3beta-ol <=> 14-Demethyllanosterol. 14-Demethyllanosterol + NADP+ <=> 4,4-Dimethyl-5alpha-cholesta-8,14,24-trien-3beta-ol + NADPH + H+ (R05639, EC 1.3.1.70). Catalysed by Delta14-sterol reductase: 111149659; Delta14-sterol reductase (lamin-B receptor): 111150734.
7. 14-Demethyllanosterol <=> 4alpha-Methylzymosterol-4-carboxylate. 14-Demethyllanosterol + 6 Ferrocytochrome b5 + 3 Oxygen + 6 H+ <=> 4alpha-Methylzymosterol-4-carboxylate + 6 Ferricytochrome b5 + 4 H2O (R07509, EC 1.14.18.9). Catalysed by methylsterol monooxygenase: 111154388.
8. 4alpha-Methylzymosterol-4-carboxylate <=> 3-Keto-4-methylzymosterol. 4alpha-Methylzymosterol-4-carboxylate + NADP+ <=> 3-Keto-4-methylzymosterol + NADPH + H+ + CO2 (R07494, EC 1.1.1.170). Catalysed by sterol-4alpha-carboxylate 3-dehydrogenase (decarboxylating): NSDHL (111139213).
9. 3-Keto-4-methylzymosterol <=> 4alpha-Methylzymosterol. 3-Keto-4-methylzymosterol + NADPH + H+ <=> 4alpha-Methylzymosterol + NADP+ (R07495, EC 1.1.1.270). Catalysed by 17beta-estradiol 17-dehydrogenase / 3beta-hydroxysteroid 3-dehydrogenase: HSD17B7 (111151061).
10. 4alpha-Methylzymosterol <=> 4alpha-Carboxy-5alpha-cholesta-8,24-dien-3beta-ol. 4alpha-Methylzymosterol + 6 Ferrocytochrome b5 + 3 Oxygen + 6 H+ <=> 4alpha-Carboxy-5alpha-cholesta-8,24-dien-3beta-ol + 6 Ferricytochrome b5 + 4 H2O (R12403, EC 1.14.18.9). Catalysed by methylsterol monooxygenase: 111154388.
11. 4alpha-Carboxy-5alpha-cholesta-8,24-dien-3beta-ol <=> Zymosterone. 4alpha-Carboxy-5alpha-cholesta-8,24-dien-3beta-ol + NADP+ <=> Zymosterone + NADPH + H+ + CO2 (R12404, EC 1.1.1.170). Catalysed by sterol-4alpha-carboxylate 3-dehydrogenase (decarboxylating): NSDHL.
12. Zymosterone <=> Zymosterol. Zymosterone + NADPH + H+ <=> Zymosterol + NADP+ (R12405, EC 1.1.1.270). Catalysed by 17beta-estradiol 17-dehydrogenase / 3beta-hydroxysteroid 3-dehydrogenase: HSD17B7.
13. Zymosterol <=> Fecosterol. Reaction R04427. No gene is listed for this step.
14. Fecosterol => Episterol. Reaction R07497. No gene is listed for this step.
15. Episterol <=> 5-Dehydroepisterol. Episterol + 2 Ferrocytochrome b5 + Oxygen + 2 H+ <=> 5-Dehydroepisterol + 2 Ferricytochrome b5 + 2 H2O (R07491, EC 1.14.19.20). Catalysed by Delta7-sterol 5-desaturase: 111153897.
16. 5-Dehydroepisterol <=> Ergosta-5,7,22,24(28)-tetraen-3beta-ol. Reaction R07506. No gene is listed for this step.
17. Ergosta-5,7,22,24(28)-tetraen-3beta-ol <=> Ergosterol. Reaction R05641. No gene is listed for this step.
18. Ergosterol => Vitamin D2. Ergosterol + hn <=> Vitamin D2 (R03677). Non-enzymatic.

## Photorespiration (module M00532, partly present)
1. D-Ribulose 1,5-bisphosphate <=> 2-Phosphoglycolate + 3-Phospho-D-glycerate. Reaction R03140. No gene is listed for this step.
2. 2-Phosphoglycolate <=> Glycolate. 2-Phosphoglycolate + H2O <=> Glycolate + Orthophosphate (R01334, EC 3.1.3.18). Catalysed by phosphoglycolate phosphatase: PGP (111156050).
3. Glycolate + Oxygen <=> Glyoxylate + Hydrogen peroxide (R00475, EC 1.1.3.15). Catalysed by (S)-2-hydroxy-acid oxidase: HAO1 (111141817), HAO2 (111143547).
4. Hydrogen peroxide <=> Oxygen. 2 Hydrogen peroxide <=> Oxygen + 2 H2O (R00009, EC 1.11.1.6). Catalysed by catalase: 111149443.
5. From the product of step 3: Glyoxylate + L-Glutamate <=> 2-Oxoglutarate + Glycine. Glycine + 2-Oxoglutarate <=> Glyoxylate + L-Glutamate (R00372, EC 2.6.1.44). Catalysed by alanine-glyoxylate transaminase / (R)-3-amino-2-methylpropionate-pyruvate transaminase: 111141161; alanine-glyoxylate transaminase / serine-glyoxylate transaminase / serine-pyruvate transaminase: AGXT (111144827).
- Alternative to step 5: Glyoxylate => Glycine. L-Alanine + Glyoxylate <=> Pyruvate + Glycine (R00369, EC 2.6.1.44). Catalysed by alanine-glyoxylate transaminase / (R)-3-amino-2-methylpropionate-pyruvate transaminase: 111141161; alanine-glyoxylate transaminase / serine-glyoxylate transaminase / serine-pyruvate transaminase: AGXT.
6. Glycine <=> L-Serine. 5,10-Methylenetetrahydrofolate + Glycine + H2O <=> Tetrahydrofolate + L-Serine (R00945, EC 2.1.2.1). Catalysed by glycine hydroxymethyltransferase: 111139266, 111160147.
7. L-Serine + Glyoxylate <=> Hydroxypyruvate + Glycine (R00588, EC 2.6.1.45). Catalysed by alanine-glyoxylate transaminase / serine-glyoxylate transaminase / serine-pyruvate transaminase: AGXT.
8. Hydroxypyruvate <=> D-Glycerate. D-Glycerate + NAD+ <=> Hydroxypyruvate + NADH + H+ (R01388, EC 1.1.1.81). Catalysed by glyoxylate/hydroxypyruvate reductase: 111145704. Alternatively: D-Glycerate + NADP+ <=> Hydroxypyruvate + NADPH + H+ (R01392, EC 1.1.1.79, 1.1.1.81). Catalysed by glyoxylate/hydroxypyruvate reductase: 111145704.
9. D-Glycerate <=> 3-Phospho-D-glycerate. Reaction R01514. No gene is listed for this step.
10. From the product of step 7: Glycine <=> Ammonia. Glycine + Tetrahydrofolate + NAD+ <=> 5,10-Methylenetetrahydrofolate + Ammonia + CO2 + NADH + H+ (R01221, EC 1.4.1.27). Catalysed by glycine cleavage system P protein (glycine dehydrogenase): 111156624; dihydrolipoyl dehydrogenase: 111155288; glycine cleavage system T protein (aminomethyltransferase): 111144024; glycine cleavage system H protein: 111152838.

## Ornithine-ammonia cycle (module M00978, partly present)
1. Ammonia <=> L-Glutamine. ATP + L-Glutamate + Ammonia <=> ADP + Orthophosphate + L-Glutamine (R00253, EC 6.3.1.2). Catalysed by glutamine synthetase: 111150722.
2. L-Glutamine <=> Carbamoyl phosphate. 2 ATP + L-Glutamine + HCO3- + H2O <=> 2 ADP + Orthophosphate + L-Glutamate + Carbamoyl phosphate (R00575, EC 6.3.5.5). Catalysed by carbamoyl-phosphate synthase / aspartate carbamoyltransferase / dihydroorotase: CAD (111158365).
3. Carbamoyl phosphate <=> L-Citrulline. Carbamoyl phosphate + L-Ornithine <=> Orthophosphate + L-Citrulline (R01398, EC 2.1.3.3). Catalysed by ornithine carbamoyltransferase: OTC (111150490).
4. L-Citrulline <=> N-(L-Arginino)succinate. ATP + L-Citrulline + L-Aspartate <=> AMP + Diphosphate + N-(L-Arginino)succinate (R01954, EC 6.3.4.5). Catalysed by argininosuccinate synthase: 111145976.
5. N-(L-Arginino)succinate <=> L-Arginine. N-(L-Arginino)succinate <=> Fumarate + L-Arginine (R01086, EC 4.3.2.1). Catalysed by argininosuccinate lyase: 111145691.
6. L-Arginine <=> CO2 + Ammonia. Reaction R13308. No gene is listed for this step.

## Glyoxylate cycle (module M00012, partly present)
1. Acetyl-CoA + Oxaloacetate <=> Citrate. Citrate + CoA <=> Acetyl-CoA + H2O + Oxaloacetate (R00351, EC 2.3.3.1). Catalysed by citrate synthase: 111160144.
2. Citrate <=> cis-Aconitate. Citrate <=> cis-Aconitate + H2O (R01325, EC 4.2.1.3). Catalysed by aconitate hydratase: 111145972, 111157631.
3. cis-Aconitate <=> Isocitrate. Isocitrate <=> cis-Aconitate + H2O (R01900, EC 4.2.1.3). Catalysed by aconitate hydratase: 111145972, 111157631.
4. Isocitrate <=> Glyoxylate. Reaction R00479. No gene is listed for this step.
5. Acetyl-CoA + Glyoxylate => (S)-Malate. Reaction R00472 or R00473 then R10612. No gene is listed for this step.
6. (S)-Malate <=> Oxaloacetate. (S)-Malate + NAD+ <=> Oxaloacetate + NADH + H+ (R00342, EC 1.1.1.37). Catalysed by malate dehydrogenase: 111147900; malate dehydrogenase: 111145638.

## Further reactions
- Obtusifoliol <=> 4alpha-Methyl-5alpha-ergosta-8,14,24(28)-trien-3beta-ol. Obtusifoliol + 3 [Reduced NADPH---hemoprotein reductase] + 3 Oxygen <=> 4alpha-Methyl-5alpha-ergosta-8,14,24(28)-trien-3beta-ol + Formate + 3 [Oxidized NADPH---hemoprotein reductase] + 4 H2O (R05731, EC 1.14.14.154). Catalysed by sterol 14alpha-demethylase: 111147264.
- 4alpha-Methyl-5alpha-ergosta-8,14,24(28)-trien-3beta-ol <=> 4alpha-Methylfecosterol. 4alpha-Methyl-5alpha-ergosta-8,14,24(28)-trien-3beta-ol + NADPH + H+ <=> 4alpha-Methylfecosterol + NADP+ (R07483, EC 1.3.1.70). Catalysed by Delta14-sterol reductase: 111149659.
- 4alpha-Methylfecosterol <=> 24-Methylenelophenol (R07484, EC 5.3.3.5). Catalysed by cholestenol Delta-isomerase: EBP (111150519).
- Delta7-Avenasterol <=> 5-Dehydroavenasterol. Delta7-Avenasterol + 2 Ferrocytochrome b5 + Oxygen + 2 H+ <=> 5-Dehydroavenasterol + 2 Ferricytochrome b5 + 2 H2O (R07486, EC 1.14.19.20). Catalysed by Delta7-sterol 5-desaturase: 111153897.
- 5-Dehydroavenasterol <=> Isofucosterol (R07487, EC 1.3.1.21). Catalysed by 7-dehydrocholesterol reductase: 111150224.
- Isofucosterol <=> beta-Sitosterol. Isofucosterol + NADPH + H+ <=> beta-Sitosterol + NADP+ (R07488, EC 1.3.1.-). Catalysed by Delta24-sterol reductase: 111143075.
- 5-Dehydroepisterol <=> 24-Methylenecholesterol (R07492, EC 1.3.1.21). Catalysed by 7-dehydrocholesterol reductase: 111150224.
- 24-Methylenecholesterol <=> Campesterol. 24-Methylenecholesterol + NADPH + H+ <=> Campesterol + NADP+ (R07493, EC 1.3.1.-). Catalysed by Delta24-sterol reductase: 111143075.
- OPC8-CoA <=> trans-2-Enoyl-OPC8-CoA. OPC8-CoA + FAD <=> trans-2-Enoyl-OPC8-CoA + FADH2 (R07888, EC 1.3.3.6). Catalysed by acyl-CoA oxidase: 111149037, 111160339.
- 3-Oxo-OPC8-CoA <=> OPC6-CoA. OPC6-CoA + Acetyl-CoA <=> CoA + 3-Oxo-OPC8-CoA (R07891, EC 2.3.1.16). Catalysed by acetyl-CoA acyltransferase 1: 111159048.
- OPC6-CoA <=> trans-2-Enoyl-OPC6-CoA. OPC6-CoA + FAD <=> trans-2-Enoyl-OPC6-CoA + FADH2 (R07892, EC 1.3.3.6). Catalysed by acyl-CoA oxidase: 111149037, 111160339.
- 3-Oxo-OPC6-CoA <=> OPC4-CoA. OPC4-CoA + Acetyl-CoA <=> CoA + 3-Oxo-OPC6-CoA (R07895, EC 2.3.1.16). Catalysed by acetyl-CoA acyltransferase 1: 111159048.
- OPC4-CoA <=> trans-2-Enoyl-OPC4-CoA. OPC4-CoA + FAD <=> trans-2-Enoyl-OPC4-CoA + FADH2 (R07896, EC 1.3.3.6). Catalysed by acyl-CoA oxidase: 111149037, 111160339.
- 3-Oxo-OPC4-CoA <=> (+)-7-Isojasmonic acid CoA. (+)-7-Isojasmonic acid CoA + Acetyl-CoA <=> CoA + 3-Oxo-OPC4-CoA (R07899, EC 2.3.1.16). Catalysed by acetyl-CoA acyltransferase 1: 111159048.
- 3-Methyl-2-oxobutanoic acid <=> L-Valine. L-Valine + 2-Oxoglutarate <=> 3-Methyl-2-oxobutanoic acid + L-Glutamate (R01214, EC 2.6.1.42). Catalysed by branched-chain amino acid aminotransferase: 111159981, 111160719.
- (S)-3-Methyl-2-oxopentanoic acid <=> L-Isoleucine. L-Isoleucine + 2-Oxoglutarate <=> (S)-3-Methyl-2-oxopentanoic acid + L-Glutamate (R02199, EC 2.6.1.42). Catalysed by branched-chain amino acid aminotransferase: 111159981, 111160719.
- L-Glutamate <=> L-Glutamyl-tRNA(Glu). tRNA(Glu) + L-Glutamate + ATP <=> L-Glutamyl-tRNA(Glu) + Diphosphate + AMP (R05578, EC 6.1.1.17). Catalysed by glutamyl-tRNA synthetase: EARS2 (111162268); bifunctional glutamyl/prolyl-tRNA synthetase: EPRS1 (111151000).
- Riboflavin <=> FMN. ATP + Riboflavin <=> ADP + FMN (R00549, EC 2.7.1.26). Catalysed by riboflavin kinase: 111153558.
- FMN <=> FAD. ATP + FMN <=> Diphosphate + FAD (R00161, EC 2.7.7.2). Catalysed by FAD synthetase: FLAD1 (111139002).
- 4-Hydroxybenzoate + all-trans-Polyprenyl diphosphate <=> 4-Hydroxy-3-polyprenylbenzoate. all-trans-Polyprenyl diphosphate + 4-Hydroxybenzoate <=> 4-Hydroxy-3-polyprenylbenzoate + Diphosphate (R05000, EC 2.5.1.39). Catalysed by 4-hydroxybenzoate polyprenyltransferase: 111148949.
- 2-Methoxy-6-all-trans-polyprenyl-1,4-benzoquinol <=> 5-Methoxy-2-methyl-3-(all-trans-polyprenyl)benzene-1,4-diol. S-Adenosyl-L-methionine + 2-Methoxy-6-all-trans-polyprenyl-1,4-benzoquinol <=> S-Adenosyl-L-homocysteine + 5-Methoxy-2-methyl-3-(all-trans-polyprenyl)benzene-1,4-diol (R09737, EC 2.1.1.201). Catalysed by 2-methoxy-6-polyprenyl-1,4-benzoquinol methylase: 111156431.
- 5-Methoxy-2-methyl-3-(all-trans-polyprenyl)benzene-1,4-diol <=> 3-Demethylubiquinol. 5-Methoxy-2-methyl-3-(all-trans-polyprenyl)benzene-1,4-diol + Reduced acceptor + Oxygen <=> 3-Demethylubiquinol + Acceptor + H2O (R12067, EC 1.14.99.60). Catalysed by 3-demethoxyubiquinol 3-hydroxylase: COQ7 (111156102).
- D-Fructose 6-phosphate <=> D-Mannose 6-phosphate. D-Mannose 6-phosphate <=> D-Fructose 6-phosphate (R00772, EC 5.3.1.8). Catalysed by mannose-6-phosphate isomerase: 111153166.
- D-Mannose 6-phosphate <=> D-Mannose 1-phosphate (R01818, EC 5.4.2.8). Catalysed by phosphomannomutase: 111156004, 111157630.
- D-Mannose 1-phosphate <=> GDP-mannose. GTP + D-Mannose 1-phosphate <=> Diphosphate + GDP-mannose (R00885, EC 2.7.7.13). Catalysed by mannose-1-phosphate guanylyltransferase: GMPPA (111143361), GMPPB (111143776).
- L-Galactose <=> L-Galactono-1,4-lactone. L-Galactose + NAD+ <=> L-Galactono-1,4-lactone + NADH + H+ (R07675, EC 1.1.1.122). Catalysed by D-threo-aldose 1-dehydrogenase: HSD17B14 (111160735).
- L-Methionine <=> S-Adenosyl-L-methionine. Orthophosphate + Diphosphate + S-Adenosyl-L-methionine <=> ATP + L-Methionine + H2O (R00177, EC 2.5.1.6). Catalysed by S-adenosylmethionine synthetase: MAT2B (111141243), 111145291, 111147898.
- L-Tryptophan <=> Tryptamine. L-Tryptophan <=> Tryptamine + CO2 (R00685, EC 4.1.1.105, 4.1.1.28). Catalysed by aromatic-L-amino-acid/L-tryptophan decarboxylase: 111157035.
- Amylose <=> Starch (R02110, EC 2.4.1.18). Catalysed by 1,4-alpha-glucan branching enzyme: 111148010.
- L-Aspartate <=> beta-Alanine. L-Aspartate <=> beta-Alanine + CO2 (R00489, EC 4.1.1.11, 4.1.1.15). Catalysed by glutamate decarboxylase: 111139699, 111149803, 111154283; sulfinoalanine decarboxylase / aspartate 1-decarboxylase: 111157776, GADL1 (111159122).
- dTDP-glucose <=> dTDP-4-oxo-6-deoxy-D-glucose. dTDP-glucose <=> dTDP-4-oxo-6-deoxy-D-glucose + H2O (R06513, EC 4.2.1.46). Catalysed by dTDP-glucose 4,6-dehydratase: TGDS (111147114).
- Phenylpyruvate <=> L-Phenylalanine. L-Phenylalanine + 2-Oxoglutarate <=> Phenylpyruvate + L-Glutamate (R00694, EC 2.6.1.1, 2.6.1.5). Catalysed by tyrosine aminotransferase: 111153007; aspartate aminotransferase, cytoplasmic: 111144929; aspartate aminotransferase, mitochondrial: 111157388.
- 24-Methylenecholesterol <=> 24-epi-Campesterol. 24-Methylenecholesterol + NADPH + H+ <=> 24-epi-Campesterol + NADP+ (R11096, EC 1.3.1.-). Catalysed by Delta24-sterol reductase: 111143075.
- trans,trans-Farnesyl diphosphate <=> ditrans,polycis-Polyprenyl diphosphate. trans,trans-Farnesyl diphosphate + n Isopentenyl diphosphate <=> ditrans,polycis-Polyprenyl diphosphate + n Diphosphate (R05556, EC 2.5.1.87). Catalysed by ditrans,polycis-polyprenyl diphosphate synthase: 111154780; dehydrodolichyl diphosphate syntase complex subunit NUS1: NUS1 (111147663).
- trans,trans-Farnesyl diphosphate <=> all-trans-Decaprenyl diphosphate. trans,trans-Farnesyl diphosphate + 7 Isopentenyl diphosphate <=> all-trans-Decaprenyl diphosphate + 7 Diphosphate (R09249, EC 2.5.1.91). Catalysed by decaprenyl-diphosphate synthase subunit 1: PDSS1 (111139701); decaprenyl-diphosphate synthase subunit 2: PDSS2 (111158280).
- trans,trans-Farnesyl diphosphate <=> S-Farnesyl protein. trans,trans-Farnesyl diphosphate + Protein-cysteine <=> S-Farnesyl protein + Diphosphate (R09844, EC 2.5.1.58). Catalysed by protein farnesyltransferase subunit beta: FNTB (111158098); protein farnesyltransferase/geranylgeranyltransferase type-1 subunit alpha: FNTA (111144545).
- S-Farnesyl protein <=> Protein C-terminal S-farnesyl-L-cysteine. S-Farnesyl protein + H2O <=> Protein C-terminal S-farnesyl-L-cysteine + Peptide (R09845, EC 3.4.24.84). Catalysed by STE24 endopeptidase: 111143391; intramembrane prenyl-peptidase: 111150284.
- Protein C-terminal S-farnesyl-L-cysteine <=> Protein C-terminal S-farnesyl-L-cysteine methyl ester. S-Adenosyl-L-methionine + Protein C-terminal S-farnesyl-L-cysteine <=> S-Adenosyl-L-homocysteine + Protein C-terminal S-farnesyl-L-cysteine methyl ester (R04496, EC 2.1.1.100). Catalysed by protein-S-isoprenylcysteine O-methyltransferase: 111154890.
- Farnesylcysteine <=> 2-trans,6-trans-Farnesal. Farnesylcysteine + Oxygen + H2O <=> 2-trans,6-trans-Farnesal + L-Cysteine + Hydrogen peroxide (R09562, EC 1.8.3.5, 1.8.3.6). Catalysed by prenylcysteine oxidase / farnesylcysteine lyase: PCYOX1L (111140975), 111148173.
- Lanosterol <=> 4,4-Dimethyl-5alpha-cholesta-8,14,24-trien-3beta-ol. Lanosterol + 6 Reduced ferredoxin + 6 H+ + 3 Oxygen <=> 4,4-Dimethyl-5alpha-cholesta-8,14,24-trien-3beta-ol + Formate + 6 Oxidized ferredoxin + 4 H2O (R12323, EC 1.14.15.36). Catalysed by sterol 14alpha-demethylase: 111147264.
- Zymosterol <=> 5alpha-Cholest-8-en-3beta-ol. Zymosterol + NADPH + H+ <=> 5alpha-Cholest-8-en-3beta-ol + NADP+ (R07498, EC 1.3.1.72). Catalysed by Delta24-sterol reductase: 111143075.
- Acyl-carrier protein + Malonyl-CoA <=> Malonyl-[acyl-carrier protein]. Malonyl-CoA + Acyl-carrier protein <=> CoA + Malonyl-[acyl-carrier protein] (R01626, EC 2.3.1.39). Catalysed by [acyl-carrier-protein] S-malonyltransferase: 111157679.
- Acetyl-CoA + Oxaloacetate <=> Citrate. ATP + Citrate + CoA <=> ADP + Orthophosphate + Acetyl-CoA + Oxaloacetate (R00352, EC 2.3.3.8). Catalysed by ATP citrate (pro-S)-lyase: 111151216.
- Acetyl-CoA <=> Malonyl-CoA. ATP + Acetyl-CoA + HCO3- <=> ADP + Orthophosphate + Malonyl-CoA (R00742, EC 6.4.1.2). Catalysed by acetyl-CoA carboxylase / biotin carboxylase 2: 111156399; acetyl-CoA carboxylase / biotin carboxylase 1: 111151230.
- Acetaldehyde <=> Acetate. Acetaldehyde + NAD+ + H2O <=> Acetate + NADH + H+ (R00710, EC 1.2.1.3). Catalysed by aldehyde dehydrogenase (NAD+): 111139236, ALDH1B1 (111146290), ALDH2 (111156326), 111160627; aldehyde dehydrogenase family 9 member A1: 111151106; aldehyde dehydrogenase family 7 member A1: 111148305.
- Acetate <=> Acetyl-CoA. ATP + Acetate + CoA <=> AMP + Diphosphate + Acetyl-CoA (R00235, EC 6.2.1.1). Catalysed by acetyl-CoA synthetase: 111141334, 111141441.
- Propanoyl-CoA + Acetyl-CoA <=> 2-Methylacetoacetyl-CoA. Propanoyl-CoA + Acetyl-CoA <=> CoA + 2-Methylacetoacetyl-CoA (R00927, EC 2.3.1.16). Catalysed by acetyl-CoA acyltransferase 2: 111142457; acetyl-CoA acyltransferase: 111154153; acetyl-CoA acyltransferase 1: 111159048.
- cis-beta-D-Glucosyl-2-hydroxycinnamate <=> cis-2-Hydroxycinnamate. cis-beta-D-Glucosyl-2-hydroxycinnamate + H2O <=> cis-2-Hydroxycinnamate + D-Glucose (R04998, EC 3.2.1.21). Catalysed by beta-glucosidase: 111149295.
- Acetaldehyde <=> Acetate. Acetaldehyde + NADP+ + H2O <=> Acetate + NADPH + H+ (R00711, EC 1.2.1.5). Catalysed by aldehyde dehydrogenase (NAD(P)+): ALDH3A1 (111139223), 111149679, 111150009.
- Very-long-chain acyl-CoA + Malonyl-CoA <=> Very-long-chain 3-oxoacyl-CoA. Very-long-chain acyl-CoA + Malonyl-CoA <=> Very-long-chain 3-oxoacyl-CoA + CO2 + CoA (R10825, EC 2.3.1.199). Catalysed by elongation of very long chain fatty acids protein 6: ELOVL6 (111155573); elongation of very long chain fatty acids protein 2: ELOVL2 (111156730); elongation of very long chain fatty acids protein 5: ELOVL5 (111152367); elongation of very long chain fatty acids protein 1: ELOVL1 (111143031); elongation of very long chain fatty acids protein 3: ELOVL3 (111145439); elongation of very long chain fatty acids protein 4: ELOVL4 (111147687); elongation of very long chain fatty acids protein 7: ELOVL7 (111156963).
- Malonyl-CoA <=> Dodecanoyl-[acyl-carrier protein]. Malonyl-CoA + Acetyl-CoA <=> Dodecanoyl-[acyl-carrier protein] (R11671). Catalysed by [acyl-carrier-protein] S-malonyltransferase: 111157679.
- 4-Hydroxybenzoate + all-trans-Nonaprenyl diphosphate <=> 3-Nonaprenyl-4-hydroxybenzoate. all-trans-Nonaprenyl diphosphate + 4-Hydroxybenzoate <=> Diphosphate + 3-Nonaprenyl-4-hydroxybenzoate (R07273, EC 2.5.1.39). Catalysed by 4-hydroxybenzoate polyprenyltransferase: 111148949.
- (9Z,12Z,15Z)-Octadecatrienoic acid <=> Stearidonic acid. (9Z,12Z,15Z)-Octadecatrienoic acid + Reduced acceptor + Oxygen <=> Stearidonic acid + Acceptor + 2 H2O (R07861, EC 1.14.19.-). Catalysed by acyl-CoA 6-desaturase (Delta-6 desaturase): 111149586.
- L-Aspartate <=> Oxaloacetate. L-Aspartate + 2-Oxoglutarate <=> Oxaloacetate + L-Glutamate (R00355, EC 2.6.1.1). Catalysed by aspartate aminotransferase, cytoplasmic: 111144929; aspartate aminotransferase, mitochondrial: 111157388.
- Pyruvate <=> Phosphoenolpyruvate. ATP + Pyruvate <=> ADP + Phosphoenolpyruvate (R00200, EC 2.7.1.40). Catalysed by pyruvate kinase: 111153359; pyruvate kinase isozymes R/L: 111138942.
